KBase model GCF_001787335.1, a genome-scale metabolic model of Kozakia baliensis: subsystems with one or two reactions
The model file names no subsystems; reactions are grouped by the subsystem or pathway that their identifiers have in BiGG, VMH, KEGG or MetaCyc, so a group may be only a fragment of its pathway.

Biosynthesis of siderophore group nonribosomal peptides
1. Isochorismate pyruvate-hydrolase, EC 3.3.2.1
   H2O + Isochorismate → Pyruvate + 2,3-Dihydroxy-2,3-dihydrobenzoate  (cytosol)
   Genes: A0U89_RS04305

Benzoate degradation
1. (S)-3-Hydroxybutanoyl-CoA:NADP+ oxidoreductase, EC 1.1.1.157
   NADP + (S)-3-Hydroxybutyryl-CoA ⇌ NADPH + H+ + Acetoacetyl-CoA  (cytosol)
   Genes: A0U89_RS08690
2. 4-Carboxymethylbut-3-en-4-olide enol-lactonohydrolase, EC 3.1.1.24
   H2O + 3-oxoadipate-enol-lactone → H+ + 3-Oxoadipate  (cytosol)
   Genes: A0U89_RS08800

Cysteine Metabolism
1. Sulfate adenyltransferase
   H2O + ATP + GTP + Sulfate ⇌ Phosphate + PPi + GDP + H+ + APS  (cytosol)
   Genes: A0U89_RS01165 and A0U89_RS01170
2. O3-acetyl-L-serine:thiosulfate 2-amino-2-carboxyethyltransferase (reducing, L-cysteine-forming), EC 2.5.1.47, 2.5.1.49
   H2S2O3 + O-Acetyl-L-serine + trdrd → Acetate + H+ + Sulfite + L-Cysteine + trdox  (cytosol)
   Genes: A0U89_RS11065 and A0U89_RS11635

glycerol-3-phosphate to cytochrome bo oxidase electron transfer
1. sn-glycerol 3-phosphate:ubiquinone-8 oxidoreductase, EC 1.1.5.3, 1.1.99.5
   Glycerol-3-phosphate + Ubiquinone-8 → Glycerone-phosphate + Ubiquinol-8  (cytosol)
   Genes: A0U89_RS03560
2. anaerobic glycerol-3-phosphate dehydrogenase, EC 1.1.5.3, 1.1.99.5
   Glycerol-3-phosphate + 2-Demethylmenaquinone 8 → Glycerone-phosphate + 2-Demethylmenaquinol 8  (cytosol)
   Genes: A0U89_RS03560

superpathway of (Kdo)2-lipid A biosynthesis
1. D-arabinose-5-phosphate aldose-ketose-isomerase, EC 5.3.1.13
   D-Arabinose5-phosphate ⇌ D-Ribulose5-phosphate  (cytosol)
   Genes: A0U89_RS03490

(aminomethyl)phosphonate degradation
1. diphosphate phosphohydrolase, EC 3.6.1.1
   H2O + PPi → 2 Phosphate + H+  (cytosol)
   Genes: A0U89_RS10335

Taurine and hypotaurine metabolism
1. ATP:acetate phosphotransferase, EC 2.7.2.1, 2.7.2.15
   ATP + Acetate ⇌ ADP + Acetylphosphate  (cytosol)
   Genes: A0U89_RS06390

Transport, Vacuolar
1. H2Ot5
   H2O [cytosol] → H2O [extracellular space]

Inositol phosphate metabolism
1. 1D-myo-Inositol 1-phosphate phosphohydrolase, EC 3.1.3.25
   H2O + Inositol 1-phosphate → Phosphate + L-Inositol  (cytosol)
   Genes: A0U89_RS01930 and A0U89_RS08920
2. 1D-myo-Inositol 4-phosphate phosphohydrolase, EC 3.1.3.25
   H2O + Inositol 4-phosphate → Phosphate + L-Inositol  (cytosol)
   Genes: A0U89_RS01930 and A0U89_RS08920

Purine and Pyrimidine Biosynthesis
1. dihydroorotic acid (menaquinone-8), EC 1.3.3.1
   S-Dihydroorotate + Menaquinone 8 → Orotate + Menaquinol 8  (cytosol)
   Genes: A0U89_RS05745

Fatty Acid Degradation
1. (S)-3-Hydroxybutanoyl-CoA:NAD+ oxidoreductase, EC 1.1.1.211, 1.1.1.35
   NAD + (S)-3-Hydroxybutyryl-CoA ⇌ NADH + H+ + Acetoacetyl-CoA  (cytosol)
   Genes: A0U89_RS08690

poly(ribitol phosphate) wall teichoic acid biosynthesis I (B. subtilis)
1. UDP-N-acetyl-D-mannosamine:N-acetyl-beta-D-glucosaminyldiphosphoundecaprenol beta-1,4-N-acetylmannosaminyltransferase, EC 2.4.1.187
   UDP-N-acetyl-D-mannosamine + Undecaprenyl diphospho N-acetyl-glucosamine ⇌ UDP + N-Acetyl-beta-D-mannosaminyl-1,4-N-acetyl-D- glucosaminyldiphosphoundecaprenol  (cytosol)
   Genes: A0U89_RS05090

Cyanoamino acid metabolism
1. (5-Glutamyl)-peptide:amino-acid 5-glutamyltransferase, EC 2.3.2.2
   L-Glutamate + L-3-Cyanoalanine ⇌ H2O + gamma-Glutamyl-beta-cyanoalanine  (cytosol)
   Genes: A0U89_RS00600 and A0U89_RS04075 and A0U89_RS02660

Vitamin B12 metabolism
1. Precorrin 3A + Oxygen <=> Precorrin 3B
   0.5 O2 + H+ + Precorrin 3A ⇌ Precorrin 3B  (cytosol)
   Genes: A0U89_RS06140

glycerol degradation I
1. glycerol transport in/out via diffusion reversible
   Glycerol [cytosol] ⇌ Glycerol [extracellular space]
   Genes: A0U89_RS03555

superpathway of phospholipid biosynthesis I (bacteria)
1. acyl-CoA:sn-glycerol-3-phosphate 1-O-acyltransferase, EC 2.3.1.15
   Glycerol-3-phosphate + strcoa → CoA + 1-octadecanoyl-sn-glycerol 3-phosphate  (cytosol)
   Genes: A0U89_RS08055 and A0U89_RS11605

Peptidoglycan Metabolism
1. Undecaprenyl-diphospho-N-acetylmuramoyl-(N-acetylglucosamine)-, EC 6.3.1.2
   ATP + NH3 + Undecaprenyl-diphospho-N-acetylmuramoyl-(N-acetylglucosamine)-L-alanyl-D-glutamyl-L-lysyl-D-alanyl-D-alanine → ADP + Phosphate + H+ + Undecaprenyl-diphospho-N-acetylmuramoyl-(N-acetylglucosamine)-L-alanyl-D-glutaminyl-L-lysyl-D-alanyl-D-alanine  (cytosol)
   Genes: A0U89_RS12790

Aminobenzoate degradation
1. Acylamide aminohydrolase, EC 3.5.1.4
   H2O + Benzamide → NH3 + Benzoate  (cytosol)
   Genes: A0U89_RS00695

Transport, periplasmatic
1. Uridine permease
   H+ [extracellular space] + Uridine [extracellular space] ⇌ H+ [cytosol] + Uridine [cytosol]
   Genes: A0U89_RS03670

1,3-propanediol biosynthesis (engineered)
1. D-glucose transport in via proton symport
   D-Glucose [extracellular space] + H+ [extracellular space] ⇌ D-Glucose [cytosol] + H+ [cytosol]
   Genes: A0U89_RS01070

superoxide radicals degradation
1. Superoxide:superoxide oxidoreductase, EC 1.15.1.1
   2 H+ + 2 O2- → O2 + H2O2  (cytosol)
   Genes: A0U89_RS03275

superpathway of chorismate metabolism
1. GTP 7,8-8,9-dihydrolase, EC 3.5.4.16
   H2O + GTP → Formate + H+ + 7,8-Dihydroneopterin 3'-triphosphate  (cytosol)
   Genes: A0U89_RS10825
2. 1,4-dihydroxy-2-naphthoate octaprenyltransferase, EC 2.5.1.74
   1-4-Dihydroxy-2-naphthoate + Farnesylfarnesylgeraniol → CO2 + PPi + 2-Demethylmenaquinol 8  (cytosol)

TCA cycle VII (acetate-producers)
1. FAD-dependent malate dehydrogenase, EC 1.1.5.4, 1.1.99.16
   L-Malate + Ubiquinone-8 → Oxaloacetate + Ubiquinol-8  (cytosol)
   Genes: A0U89_RS04720

Lysine degradation
1. 6-Amino-2-oxohexanoate cyclation
   2-Oxo-6-aminocaproate → H2O + H+ + delta1-Piperideine-2-carboxylate  (cytosol)
2. L-Lysine 2,3-aminomutase, EC 5.4.3.2
   L-Lysine ⇌ L-beta-Lysine  (cytosol)
   Genes: A0U89_RS01955

Oxidoreduction of electron transfer metabolites
1. NADH dehydrogenase (ubiquinone-8 & 3.5 protons), EC 1.6.5.3
   NADH [cytosol] + 4.5 H+ [cytosol] + Ubiquinone-8 [cytosol] ⇌ NAD [cytosol] + 3.5 H+ [extracellular space] + Ubiquinol-8 [cytosol]
   Genes: A0U89_RS00965 and A0U89_RS01490 and A0U89_RS01005 and A0U89_RS01015 and A0U89_RS00985 and A0U89_RS01010 and A0U89_RS00960 and A0U89_RS00955 and A0U89_RS00990 and A0U89_RS00975 and A0U89_RS00980 and A0U89_RS01485 and A0U89_RS00970 and A0U89_RS01000 and A0U89_RS00995

rubber biosynthesis
1. Farnesyl diphosphate:Isopentenyl diphosphate farnesyl cistransferase, EC 2.5.1.-
   Isopentenyldiphosphate + Farnesyldiphosphate → PPi + H+ + trans,trans,cis-Geranylgeranyl diphosphate  (cytosol)
   Genes: A0U89_RS03335

Lipid A-core biosynthesis (E. coli K-12)
1. heptosyltransferase I (LPS core synthesis), EC 2.4.-.-
   3 H+ + kdo2-lipid a + ADP-L-glycero-D-manno-heptose → ADP + heptosyl-kdo2-lipidA  (cytosol)
2. heptosyltransferase II (LPS core synthesis), EC 2.-.-.-
   ADP-L-glycero-D-manno-heptose + heptosyl-kdo2-lipidA ⇌ ADP + heptosyl-heptosyl-kdo2-lipidA  (cytosol)
   Genes: A0U89_RS04260 and A0U89_RS12005

Alanine and Aspartate Metabolism
1. D-Amino acid dehydrogenase, EC 1.4.99.1
   H2O + FAD + H+ + D-Alanine ⇌ NH3 + Pyruvate + FADH2  (cytosol)
   Genes: A0U89_RS16130 and A0U89_RS11220 and A0U89_RS15650

Butanoate metabolism
1. rxn02527, EC 1.1.1.-
   NADH + H+ + Butanal ⇌ NAD + n-Butanol  (cytosol)
   Genes: A0U89_RS16125

formaldehyde oxidation II (glutathione-dependent)
1. S-(hydroxymethyl)glutathione:NADP+ oxidoreductase, EC 1.1.1.284
   NADP + S-(Hydroxymethyl)glutathione ⇌ NADPH + H+ + S-Formylglutathione  (cytosol)
   Genes: A0U89_RS14540 and A0U89_RS15330

heterolactic fermentation
1. rxn11040, EC 1.1.1.343, 1.1.1.44
   NAD + 6-Phospho-D-gluconate ⇌ NADH + CO2 + D-Ribulose5-phosphate  (cytosol)
   Genes: A0U89_RS03135

ATP biosynthesis
1. F(1)-ATPase, EC 3.6.3.14, 7.1.2.2
   ADP [cytosol] + Phosphate [cytosol] + 4 H+ [extracellular space] ⇌ H2O [cytosol] + ATP [cytosol] + 3 H+ [cytosol]
   Genes: A0U89_RS11290 and A0U89_RS11275 and A0U89_RS11270 and A0U89_RS11285 and A0U89_RS11280 and A0U89_RS12920

adenosylcobalamin biosynthesis II (aerobic)
1. S-adenosyl-L-methionine:uroporphyrinogen-III C-methyltransferase, EC 2.1.1.107
   S-Adenosyl-L-methionine + UroporphyrinogenIII ⇌ S-Adenosyl-homocysteine + H+ + Precorrin 1  (cytosol)
   Genes: A0U89_RS01180
2. S-adenosyl-L-methionine:precorrin-1 C-methyltransferase, EC 2.1.1.107
   S-Adenosyl-L-methionine + Precorrin 1 ⇌ S-Adenosyl-homocysteine + Precorrin 2  (cytosol)
   Genes: A0U89_RS01180

D-Alanine metabolism
1. alanine racemase, EC 5.1.1.1
   L-Alanine ⇌ D-Alanine  (cytosol)
   Genes: A0U89_RS11215
2. D-AlanineD-Alanine ligase (ADP-forming), EC 6.3.2.4
   ATP + 2 D-Alanine → ADP + Phosphate + H+ + Ala-Ala  (cytosol)

Transport, extracellular
1. L-lactate reversible transport via proton symport
   H+ [extracellular space] + L-Lactate [extracellular space] ⇌ H+ [cytosol] + L-Lactate [cytosol]
   Genes: A0U89_RS12090
2. calcium transport in/out via proton antiporter, EC 2.A.19.-.-
   Ca2+ [extracellular space] + H+ [cytosol] → Ca2+ [cytosol] + H+ [extracellular space]

Tyrosine metabolism
1. L-tyrosine carboxy-lyase (tyramine-forming), EC 4.1.1.25, 4.1.1.28
   H+ + L-Tyrosine → CO2 + Tyramine  (cytosol)
   Genes: A0U89_RS07720

superpathway of methylglyoxal degradation
1. D-lactate dehydrogenase, EC 1.1.-.-, 1.1.2.4, 1.1.5.-
   D-Lactate + Ubiquinone-8 → Pyruvate + Ubiquinol-8  (cytosol)
   Genes: A0U89_RS09260

aerobic respiration I (cytochrome c)
1. dihydronicotinamide adenine dinucleotide-coenzyme Q reductase, EC 1.6.5.2, 1.6.5.3, 1.6.5.9
   NADH + H+ + Ubiquinone-8 → NAD + Ubiquinol-8  (cytosol)
   Genes: A0U89_RS02975
2. fumarate reductase complex (i.e. FRD, involved in anaerobic respiration, repressed in aerobic respiration), EC 1.3.5.1, 1.3.99.1
   Succinate + Ubiquinone-8 ⇌ Fumarate + Ubiquinol-8  (cytosol)
   Genes: A0U89_RS04775 or (A0U89_RS04775 and A0U89_RS04780)

acetoin degradation
1. acetyl-CoA:acetoin O-acetyltransferase, EC 2.3.1.190
   NAD + CoA + ACTN ⇌ NADH + Acetyl-CoA + H+ + Acetaldehyde  (cytosol)
   Genes: A0U89_RS04810 and A0U89_RS04800 and A0U89_RS04805

enterobacterial common antigen biosynthesis
1. UDP-N-acetyl-D-glucosamine:undecaprenyl-phosphate N-acetyl-D-glucosamine phosphotransferase, EC 2.7.8.33
   UDP-N-acetylglucosamine + Undecaprenylphosphate ⇌ UMP + Undecaprenyl diphospho N-acetyl-glucosamine  (cytosol)
   Genes: A0U89_RS03890

Valine, leucine, and isoleucine metabolism
1. 3-Hydroxy-2-methylpropanoate:NAD+ oxidoreductase, EC 1.1.1.31
   NAD + 3-Hydroxyisobutyrate ⇌ NADH + H+ + 3-Oxo-2-methylpropanoate  (cytosol)
   Genes: A0U89_RS08690
2. 3-isopropylmalate dehydrogenase
   NAD + 2-Isopropylmalate → NADH + CO2 + 4MOP  (cytosol)

Carbon fixation pathways in prokaryotes
1. Succinate:(acceptor) oxidoreductase, EC 1.3.99.1
   Fumarate + FADH2 → FAD + Succinate + H+  (cytosol)
   Genes: A0U89_RS04780 and A0U89_RS04775

superpathway of cytosolic glycolysis (plants), pyruvate dehydrogenase and TCA cycle
1. 2-Oxoglutarate dehydrogenase complex, EC 1.2.1.M9, 1.2.4.2, 1.8.1.4
   NAD + CoA + 2-Oxoglutarate ⇌ NADH + CO2 + Succinyl-CoA  (cytosol)
   Genes: (A0U89_RS04740 and A0U89_RS00200) or (A0U89_RS00210 and A0U89_RS04750) or (A0U89_RS00215 and A0U89_RS04745)

Styrene degradation
1. AMID5, EC 3.5.1.4
   H2O + Acrylamide → NH3 + Acrylate  (cytosol)
   Genes: A0U89_RS00695

trehalose biosynthesis I
1. UDPglucose:D-glucose-6-phosphate 1-alpha-D-glucosyltransferase, EC 2.4.1.15
   UDP-glucose + D-glucose-6-phosphate ⇌ UDP + Trehalose 6-phosphate  (cytosol)
   Genes: A0U89_RS12460

Nucleotide Metabolism
1. adenylate kinase (Inorganic triphosphate)
   AMP + Triphosphate ⇌ ADP + PPi  (cytosol)
   Genes: A0U89_RS09725

arsenic detoxification (mammals)
1. arsenite transporter via uniport
   Arsenite [cytosol] ⇌ Arsenite [extracellular space]
   Genes: A0U89_RS14575

superpathway of histidine, purine, and pyrimidine biosynthesis
1. (S)-dihydroorotate:quinone oxidoreductase, EC 1.3.3.1, 1.3.5.2
   S-Dihydroorotate + Ubiquinone-8 → Orotate + Ubiquinol-8  (cytosol)
   Genes: A0U89_RS05745

Transport, Outer Membrane Porin
1. Potassium uptake, EC 1.A.1.-.-
   K+ [extracellular space] ⇌ K+ [cytosol]
   Genes: A0U89_RS05740 and A0U89_RS10955 and A0U89_RS01560

Respiration
1. Ferredoxin:NADP+ oxidoreductase, EC 1.18.1.2
   NADP + H+ + Reducedferredoxin ⇌ NADPH + Oxidizedferredoxin  (cytosol)
   Genes: A0U89_RS09245

pyruvate fermentation to ethanol II
1. pyruvate carboxy-lyase (acetaldehyde-forming), EC 4.1.1.1
   Pyruvate + H+ ⇌ CO2 + Acetaldehyde  (cytosol)
   Genes: A0U89_RS10945 and A0U89_RS06380

pentose phosphate pathway (oxidative branch) I
1. D-glucose-6-phosphate:NADP+ 1-oxidoreductase, EC 1.1.1.363, 1.1.1.49
   NADP + D-glucose-6-phosphate ⇌ NADPH + H+ + 6-phospho-D-glucono-1-5-lactone  (cytosol)
   Genes: A0U89_RS00945 and A0U89_RS08205 and A0U89_RS03140

L-leucine degradation I
1. 4-methyl-2-oxopentanoate:NAD+ oxidoreductase (CoA-mehtylpropanoylating), EC 1.2.1.25
   NAD + CoA + 4MOP → NADH + CO2 + Isovaleryl-CoA  (cytosol)

Fatty acid synthesis
1. Fatty acid biosynthesis (n-C18:0)
   16 NADPH + 15 H+ + Acetoacetyl-ACP + 7 Malonyl-acyl-carrierprotein- → 8 H2O + 16 NADP + 7 CO2 + 7 ACP + Octadecanoyl-ACP  (cytosol)

long-chain fatty acid activation
1. acyl-coenzyme A ligase, EC 6.2.1.3
   ATP + CoA + Myristic acid → PPi + AMP + H+ + Myristoyl-CoA  (cytosol)

Threonine and Lysine Metabolism
1. diaminopimelate dehydrogenase
   NADPH + NH3 + 2 H+ + tetrahydrodipicolinate → NADP + meso-2,6-Diaminopimelate  (cytosol)

Teichoic acid biosynthesis
1. trans-hexaprenyltranstransferase, EC 2.5.1.-, 2.5.1.30
   Isopentenyldiphosphate + all-trans-Hexaprenyl diphosphate → PPi + H+ + all-trans-Heptaprenyl diphosphate  (cytosol)

Alternate Carbon Metabolism
1. Glycolate oxidase
   Glycolate + Ubiquinone-8 → Glyoxalate + Ubiquinol-8  (cytosol)

L-lysine biosynthesis I
1. L-Aspartate-4-semialdehyde hydro-lyase (adding pyruvate and cyclizing), EC 4.2.1.52
   Pyruvate + L-Aspartate4-semialdehyde → 2 H2O + H+ + Dihydrodipicolinate  (cytosol)

Lipids
1. b-ketoacyl synthetase (n-C14:0)
   12 NADPH + Acetyl-CoA + 17 H+ + 6 Malonyl-CoA → 5 H2O + 12 NADP + 7 CoA + 6 CO2 + Myristic acid  (cytosol)

L-isoleucine degradation I
1. (S)-3-methyl-2-oxopentanoate:NAD+ 2-oxidoreductase (CoA-methylbutanoylating), EC 1.2.1.-, 1.2.1.25
   NAD + CoA + 3MOP → NADH + CO2 + 2-Methylbutyryl-CoA  (cytosol)

Toluene degradation
1. 4-hydroxybenzaldehyde:NAD+ oxidoreductase, EC 1.2.1.28, 1.2.1.64
   H2O + NAD + p-Hydroxybenzaldehyde → NADH + 2 H+ + 4-Hydroxybenzoate  (cytosol)